Phospholipid Biosynthesis CL(14:1(9Z)/15:0/16:1(9Z)/23:1(9Z)) (PW760050)

Organism: Escherichia coli
Category: Metabolic

Description:
Phospholipids are membrane components in E. coli. The major phospholipids of E. coli are phosphatidylethanolamine, phosphatidylglycerol and cardiolipin. All phospholipids contain sn-glycerol-3-phosphate esterified with fatty acids at the sn-1 and sn-2 positions. The reaction starts from a glycerone phosphate (dihydroxyacetone phosphate) produced in glycolysis. The glycerone phosphate is transformed to a sn-glycerol 3-phosphate (glycerol 3 phosphate) by NADPH driven glycerol-3-phosphate dehydrogenase. Sn-glycerol 3-phosphate is transformed to a 1-acyl-sn-glycerol 3-phosphate(1-oleyl-2-lyso-phosphatidate , 1-palmitoylglycerol 3-phosphate , 1-stearoyl-sn-glycerol 3-phosphate). This can be achieve by a sn-glycerol-3-phosphate 1-0-acyltransferase that interacts either with a long-chain acyl-CoA or with an acyl-[acp]. The 1-acyl-sn-glycerol 3-phosphate is transformed into a 1,2-diacyl-sn-glycerol 3-phosphate through a 1-acylglycerol-3-phosphate O-acyltransferase. This compound is then converted into a CPD-diacylglycerol through a CTP (phosphatidate cytididyltransferase. CPD-diacylglycerol can be transformed either to a L-1-phosphatidylserine or a L-1-phosphatidylglycerol-phosphate through a phosphatidylserine synthase or a phosphatidylglycerophosphate synthase respectively. The L-1-phosphatidylserine transforms into L-1-phosphatidylethanolamine through a phosphatidylserine decarboxylase, o the other hand L-1-phosphatidylglycerol-phosphate gets transformed into a L-1-phosphatidyl-glycerol through a phosphatidylglycerophosphatase. These 2 products combines produce a cardiolipin and a ethanolamine. The L-1 phosphatidyl-glycerol can also interact with cardiolipin synthase resulting in a glycerol and a cardiolipin.

Proteins:
Glycerol-3-phosphate dehydrogenase [NAD(P)+] (gpsA, P0A6S7); Glycerol-3-phosphate acyltransferase (plsB, P0A7A7); 1-acyl-sn-glycerol-3-phosphate acyltransferase (plsC, P26647); Phosphatidate cytidylyltransferase (cdsA, P0ABG1); CDP-diacylglycerol--serine O-phosphatidyltransferase (pssA, P23830); Phosphatidylserine decarboxylase proenzyme (psd, P0A8K1); CDP-diacylglycerol--glycerol-3-phosphate 3-phosphatidyltransferase (pgsA, P0ABF8); Phosphatidylglycerophosphatase B (pgpB, P0A924); Phosphatidylglycerophosphatase A (pgpA, P18200); Cardiolipin synthase C (clsC, P75919)

Metabolites:
Carbon dioxide; CDP-DG(14:1(9Z)/15:0); Coenzyme A; Cytidine monophosphate; Cytidine triphosphate; DG(14:1(9Z)/15:0/0:0); Dihydroxyacetone phosphate; Ethanolamine; Glycerol 3-phosphate; Hydrogen Ion; L-Serine; LysoPA(14:1(9Z)/0:0); NADP; NADPH; PE(14:1(9Z)/15:0); Pentadecanoyl-CoA; PG(14:1(9Z)/15:0); PGP(14:1(9Z)/15:0); Phosphate; PS(14:1(9Z)/15:0); Pyrophosphate; Water

Reactions among these elements:
1. Dihydroxyacetone phosphate + Hydrogen Ion + NADPH => NADP + Glycerol 3-phosphate; catalyst: glycerol-3-phosphate dehydrogenase (aerobic) (gpsA)
2. CDP-DG(14:1(9Z)/15:0) + Glycerol 3-phosphate => PGP(14:1(9Z)/15:0) + Hydrogen Ion + Cytidine monophosphate; catalyst: CDP-diacylglycerol--glycerol-3-phosphate 3-phosphatidyltransferase

References:
PMID 26443744